Butanoate metabolism in an organism or community that the file does not name
Subsystem of 1496.5994.PATRIC.KEGGprot.bhi (csbl/cdifficile_diet_interactions), a genome-scale metabolic model of an organism or community that the file does not name. It holds 7 reactions and 16 genes.
The model file names no subsystems; reactions are grouped by the subsystem or pathway that their identifiers have in BiGG, VMH, KEGG or MetaCyc, so a group may be only a fragment of its pathway.
Identifiers like cdf:CD630_23410 are KEGG genes, often of other species, which seem to stand in for this genome's matching genes.

- 3-Butenoyl-CoA <-> Crotonyl-CoA in the cytosol. Vinylacetyl-CoA delta3-delta2-isomerase (EC 5.3.3.3), encoded by cdf:CD630_23410.
- Butyryl-CoA + Phosphate <-> Butanoylphosphate + CoA in the cytosol. Butanoyl-Coa:Phosphate Butanoyltransferase (EC 2.3.1.19), encoded by ddf:DEFDS_1240 or cdf:CD630_07150 or cdf:CD630_01120 or cdf:CD630_24250 or cni:Calni_0776.
- Butyrate + ATP <-> ADP + Butanoylphosphate in the cytosol. Atp:Butanoate 1-Phosphotransferase (EC 2.7.2.7), encoded by cdf:CD630_23790 or cdf:CD630_01130 or cdf:CD630_24260.
- NADPH + H+ + Succinyl-CoA <-> NADP + CoA + 4-Oxobutanoate in the cytosol. Succinate-Semialdehyde:Nadp+ Oxidoreductase (Coa-Acylating) (EC 1.2.1.76), encoded by cdf:CD630_23420.
- 4-Oxobutanoate + NADH + H+ <-> NAD + 4-Hydroxybutanoate in the cytosol. 4-Hydroxybutanoate:NAD+ oxidoreductase (EC 1.1.1.61, 1.2.1.16), encoded by cdc:CD196_2181.
- Acetyl-CoA + 4-Hydroxybutanoate <-> Acetate + 4-Hydroxybutyryl-CoA in the cytosol. RXN-8889 (EC 2.8.3.-), encoded by med:MELS_0437 or ctyk:CTK_C07660 or cdf:CD630_23390.
- Acetate + Butyryl-CoA <-> Acetyl-CoA + Butyrate in the cytosol. Butanoyl-CoA:acetate CoA-transferase (EC 2.8.3.8), encoded by cdf:CD630_26780 or cdc:CD196_2518.

Genes: med:MELS_0437, ctyk:CTK_C07660, cdf:CD630_23390, cdf:CD630_23410, ddf:DEFDS_1240, cdf:CD630_07150, cdf:CD630_01120, cdf:CD630_24250, cni:Calni_0776, cdc:CD196_2181, cdf:CD630_23790, cdf:CD630_01130, cdf:CD630_24260, cdf:CD630_26780, cdc:CD196_2518, cdf:CD630_23420